Pathway: Propanoate metabolism - Wolbachia endosymbiont of Litomosoides sigmodontis
KEGG pathway wel00640
Organism: Wolbachia endosymbiont of Litomosoides sigmodontis (Prokaryotes > Bacteria > Alphaproteobacteria > Wolbachia)
Derived from the reference map by orthology, which does not show that the pathway is active here.
Class: Metabolism > Carbohydrate metabolism

Reactions:
* Propanoyl-CoA => (S)-Methylmalonyl-CoA. ATP + Propanoyl-CoA + HCO3- <=> ADP + Orthophosphate + (S)-Methylmalonyl-CoA (R01859, EC 6.4.1.3). Catalysed by propionyl-CoA carboxylase alpha subunit: GOY07_03280; propionyl-CoA carboxylase beta subunit: GOY07_00750.
* (Z)-But-2-ene-1,2,3-tricarboxylate <=> (2S,3R)-3-Hydroxybutane-1,2,3-tricarboxylate. (2S,3R)-3-Hydroxybutane-1,2,3-tricarboxylate <=> (Z)-But-2-ene-1,2,3-tricarboxylate + H2O (R04425, EC 4.2.1.99). Catalysed by aconitate hydratase A / 2-methylisocitrate dehydratase: acnA (GOY07_02305).
* Enzyme N6-(dihydrolipoyl)lysine => Enzyme N6-(lipoyl)lysine. Enzyme N6-(dihydrolipoyl)lysine + NAD+ <=> Enzyme N6-(lipoyl)lysine + NADH + H+ (R07618, EC 1.8.1.4). Catalysed by dihydrolipoyl dehydrogenase: lpdA (GOY07_00925), lpdA (GOY07_00935).
* Malonyl-CoA => Acetyl-CoA. Malonyl-CoA <=> Acetyl-CoA + CO2 (R00233, EC 4.1.1.9). Catalysed by malonyl-CoA decarboxylase: GOY07_01735.
* Succinate <=> Succinyl-CoA. ATP + Succinate + CoA <=> ADP + Orthophosphate + Succinyl-CoA (R00405, EC 6.2.1.5). Catalysed by succinyl-CoA synthetase alpha subunit: sucD (GOY07_00490); succinyl-CoA synthetase beta subunit: sucC (GOY07_00485).
